De Novo Triacylglycerol Biosynthesis TG(20:2(11Z,14Z)/22:2(13Z,16Z)/20:3(8Z,11Z,14Z)) (SMP0034775, PW035677)

Organism: Homo sapiens
Category: Metabolite Pathway / Metabolic

Summary
A triglyceride (TG, triacylglycerol, TAG, or triacylglyceride) is an ester derived from glycerol and three fatty acids. Triglycerides are the main constituents of body fat in humans and other animals, as well as vegetable fat. They are also present in the blood to enable the bidirectional transference of adipose fat and blood glucose from the liver, and are a major component of human skin oils. (Wikipedia) De novo biosynthesis of triglycerides is also known as the phosphatidic acid pathway, and it is mainly associated with the liver and adipose tissue. All membrane-localized enzymes are coloured dark green in the image. First, dihydroxyacetone phosphate (or glycerone phosphate) from glycolysis is used by the cytosolic enzyme glycerol-3-phosphate dehydrogenase [NAD(+)] to synthesize sn-glycerol 3-phosphate. Second, the mitochondrial outer membrane enzyme glycerol-3-phosphate acyltransferase esterifies an acyl-group to the sn-1 position of sn-glycerol 3-phosphate to form 1-acyl-sn-glycerol 3-phosphate (lysophosphatidic acid or LPA). The next three steps are localized to the endoplasmic reticulum membrane. The enzyme 1-acyl-sn-glycerol-3-phosphate acyltransferase converts LPA into phosphatidic acid (1,2-diacyl-sn-glycerol 3-phosphate) by esterifying an acyl-group to the sn-2 position of the glycerol backbone. Next, magnesium-dependent phosphatidate phosphatase catalyzes the conversion of phosphatidic acid into diacylglycerol. Last, the enzyme diacylglycerol O-acyltransferase synthesizes triacylglycerol from diacylglycerol and a fatty acyl-CoA.

Proteins
Glycerol-3-phosphate acyltransferase 1, mitochondrial (GPAM, Q9HCL2); Glycerol-3-phosphate dehydrogenase [NAD(+)], cytoplasmic (GPD1, P21695); 1-acyl-sn-glycerol-3-phosphate acyltransferase alpha (AGPAT1, Q99943); Diacylglycerol O-acyltransferase 1 (DGAT1, O75907); Phosphatidate phosphatase LPIN1 (LPIN1, Q14693)

Metabolites
Coenzyme A; DG(20:2(11Z,14Z)/22:2(13Z,16Z)/0:0); Dihomo-gamma-Linolenoyl-CoA; Dihydroxyacetone phosphate; Docosadienoyl-CoA; Eicosadienoyl-CoA; Glycerol 3-phosphate; Hydrogen Ion; LPA(20:2(11Z,14Z)/0:0); NAD; NADH; PA(20:2(11Z,14Z)/22:2(13Z,16Z)); Phosphate; TG(20:2(11Z,14Z)/22:2(13Z,16Z)/20:3(8Z,11Z,14Z)); Water

Reactions
1. NADH + Dihydroxyacetone phosphate + Hydrogen Ion => NAD + Glycerol 3-phosphate; catalysed by Glycerol-3-phosphate dehydrogenase [NAD(+)], cytoplasmic (GPD1)
2. Eicosadienoyl-CoA + Glycerol 3-phosphate => Coenzyme A + LPA(20:2(11Z,14Z)/0:0); catalysed by Glycerol-3-phosphate acyltransferase 1, mitochondrial (GPAM)
3. Docosadienoyl-CoA + LPA(20:2(11Z,14Z)/0:0) => Coenzyme A + PA(20:2(11Z,14Z)/22:2(13Z,16Z)); catalysed by 1-acyl-sn-glycerol-3-phosphate acyltransferase alpha (AGPAT1)
4. Water + PA(20:2(11Z,14Z)/22:2(13Z,16Z)) => DG(20:2(11Z,14Z)/22:2(13Z,16Z)/0:0) + Phosphate; catalysed by Phosphatidate phosphatase LPIN1 (LPIN1)
5. DG(20:2(11Z,14Z)/22:2(13Z,16Z)/0:0) + Dihomo-gamma-Linolenoyl-CoA => Coenzyme A + TG(20:2(11Z,14Z)/22:2(13Z,16Z)/20:3(8Z,11Z,14Z)); catalysed by Diacylglycerol O-acyltransferase 1 (DGAT1)

Linked pathways
Glycolysis via Dihydroxyacetone phosphate

References
PMID 18238778, PMID 21873652, PMID 16214399, PMID 8944226, PMID 24549054, PMID 7772607, PMID 14702039, PMID 17974005